# Carbon metabolism - Xylanimonas allomyrinae
KEGG pathway xyl01200
Organism: Xylanimonas allomyrinae (Prokaryotes > Bacteria > Actinomycetota > Xylanimonas)
Genes are placed on KEGG's reference pathway by orthology. The organism may not use every step.
Only part of this genome's gene assignments is listed here.
Class: Pathway map

[Pentose phosphate pathway (Pentose phosphate cycle) (module M00004, complete in this genome)]
1. beta-D-Glucose 6-phosphate => D-Glucono-1,5-lactone 6-phosphate. beta-D-Glucose 6-phosphate + NADP+ <=> D-Glucono-1,5-lactone 6-phosphate + NADPH + H+ (R02736, EC 1.1.1.363, 1.1.1.49). Catalysed by glucose-6-phosphate 1-dehydrogenase: ET495_03930. Alternatively: beta-D-Glucose 6-phosphate + NAD+ <=> D-Glucono-1,5-lactone 6-phosphate + NADH + H+ (R10907, EC 1.1.1.363). Catalysed by glucose-6-phosphate 1-dehydrogenase: ET495_03930.
2. D-Glucono-1,5-lactone 6-phosphate => 6-Phospho-D-gluconate. D-Glucono-1,5-lactone 6-phosphate + H2O <=> 6-Phospho-D-gluconate (R02035, EC 3.1.1.31). Catalysed by 6-phosphogluconolactonase: pgl (ET495_03920).
3. 6-Phospho-D-gluconate => D-Ribulose 5-phosphate. 6-Phospho-D-gluconate + NADP+ <=> D-Ribulose 5-phosphate + CO2 + NADPH + H+ (R01528, EC 1.1.1.44). Catalysed by 6-phosphogluconate dehydrogenase: gndA (ET495_05725), gnd (ET495_13015). Alternatively: 6-Phospho-D-gluconate + NAD+ <=> D-Ribulose 5-phosphate + CO2 + NADH + H+ (R10221, EC 1.1.1.343). Catalysed by 6-phosphogluconate dehydrogenase: gndA, gnd.
4. D-Ribulose 5-phosphate <=> D-Xylulose 5-phosphate (R01529, EC 5.1.3.1). Catalysed by ribulose-phosphate 3-epimerase: rpe (ET495_04835).
5. From the product of step 3: D-Ribulose 5-phosphate <=> D-Ribose 5-phosphate. D-Ribose 5-phosphate <=> D-Ribulose 5-phosphate (R01056, EC 5.3.1.6). Catalysed by ribose 5-phosphate isomerase B: ET495_01680, ET495_16500.
6. D-Ribose 5-phosphate + D-Xylulose 5-phosphate <=> Sedoheptulose 7-phosphate + D-Glyceraldehyde 3-phosphate. Sedoheptulose 7-phosphate + D-Glyceraldehyde 3-phosphate <=> D-Ribose 5-phosphate + D-Xylulose 5-phosphate (R01641, EC 2.2.1.1). Catalysed by transketolase: ET495_03940.
7. Sedoheptulose 7-phosphate + D-Glyceraldehyde 3-phosphate <=> D-Erythrose 4-phosphate + D-Fructose 6-phosphate (R08575, EC 2.2.1.2). Catalysed by transaldolase: tal (ET495_03935).
8. D-Erythrose 4-phosphate + D-Xylulose 5-phosphate <=> D-Fructose 6-phosphate + D-Glyceraldehyde 3-phosphate. D-Fructose 6-phosphate + D-Glyceraldehyde 3-phosphate <=> D-Erythrose 4-phosphate + D-Xylulose 5-phosphate (R01067, EC 2.2.1.1). Catalysed by transketolase: ET495_03940.
9. D-Fructose 6-phosphate <=> alpha-D-Glucose 6-phosphate. alpha-D-Glucose 6-phosphate <=> D-Fructose 6-phosphate (R13199, EC 5.3.1.9). Catalysed by glucose-6-phosphate isomerase: ET495_13875.
10. alpha-D-Glucose 6-phosphate <=> beta-D-Glucose 6-phosphate (R02739, EC 5.3.1.9). Catalysed by glucose-6-phosphate isomerase: ET495_13875.

[Methylcitrate cycle (module M00982, complete in this genome)]
1. Oxaloacetate + Propanoyl-CoA <=> 2-Methylcitrate. 2-Methylcitrate + CoA <=> Propanoyl-CoA + Oxaloacetate + H2O (R00931, EC 2.3.3.5). Catalysed by 2-methylcitrate synthase: ET495_08565.
2. 2-Methylcitrate => 2-Methyl-trans-aconitate. Reaction R11263.
3. 2-Methyl-trans-aconitate => (Z)-But-2-ene-1,2,3-tricarboxylate. Reaction R11264.
  Alternative to steps 2-3: 2-Methylcitrate => (Z)-But-2-ene-1,2,3-tricarboxylate. 2-Methylcitrate <=> (Z)-But-2-ene-1,2,3-tricarboxylate + H2O (R04424, EC 4.2.1.79). Catalysed by 2-methylcitrate dehydratase: ET495_08555.
4. (Z)-But-2-ene-1,2,3-tricarboxylate <=> (2S,3R)-3-Hydroxybutane-1,2,3-tricarboxylate. (2S,3R)-3-Hydroxybutane-1,2,3-tricarboxylate <=> (Z)-But-2-ene-1,2,3-tricarboxylate + H2O (R04425, EC 4.2.1.99). Catalysed by aconitate hydratase A / 2-methylisocitrate dehydratase: ET495_05800.
5. (2S,3R)-3-Hydroxybutane-1,2,3-tricarboxylate <=> Succinate. (2S,3R)-3-Hydroxybutane-1,2,3-tricarboxylate <=> Pyruvate + Succinate (R00409, EC 4.1.3.30). Catalysed by isocitrate/methylisocitrate lyase: aceA (ET495_09515); methylisocitrate lyase: prpB (ET495_08560).
6. Succinate <=> Fumarate. Quinone + Succinate <=> Hydroquinone + Fumarate (R02164, EC 1.3.5.1). Catalysed by succinate dehydrogenase flavoprotein subunit: ET495_00610; succinate dehydrogenase iron-sulfur subunit: ET495_00605; succinate dehydrogenase cytochrome b subunit: sdhC (ET495_00620); succinate dehydrogenase membrane anchor subunit: sdhD (ET495_00615); succinate dehydrogenase flavoprotein subunit: ET495_13700; succinate dehydrogenase iron-sulfur subunit: ET495_13705.
7. Fumarate <=> (S)-Malate. (S)-Malate <=> Fumarate + H2O (R01082, EC 4.2.1.2). Catalysed by fumarate hydratase, class II: ET495_09455.
8. (S)-Malate => Oxaloacetate. (S)-Malate + NAD+ <=> Oxaloacetate + NADH + H+ (R00342, EC 1.1.1.37). Catalysed by malate dehydrogenase: ET495_16350. Alternatively: (S)-Malate + Quinone <=> Oxaloacetate + Hydroquinone (R00361, EC 1.1.5.4). Catalysed by malate dehydrogenase (quinone): mqo (ET495_07380).

[Glyoxylate cycle (module M00012, complete in this genome)]
1. Acetyl-CoA + Oxaloacetate <=> Citrate. Citrate + CoA <=> Acetyl-CoA + H2O + Oxaloacetate (R00351, EC 2.3.3.1, 2.3.3.5). Catalysed by citrate synthase: ET495_00500; 2-methylcitrate synthase: ET495_08565.
2. Citrate => cis-Aconitate. Citrate <=> cis-Aconitate + H2O (R01325, EC 4.2.1.3). Catalysed by aconitate hydratase A / 2-methylisocitrate dehydratase: ET495_05800.
3. cis-Aconitate => Isocitrate. Isocitrate <=> cis-Aconitate + H2O (R01900, EC 4.2.1.3). Catalysed by aconitate hydratase A / 2-methylisocitrate dehydratase: ET495_05800.
4. Isocitrate => Glyoxylate. Isocitrate <=> Succinate + Glyoxylate (R00479, EC 4.1.3.1). Catalysed by isocitrate/methylisocitrate lyase: aceA.
5. Acetyl-CoA + Glyoxylate <=> (S)-Malate. (S)-Malate + CoA <=> Acetyl-CoA + H2O + Glyoxylate (R00472, EC 2.3.3.9). Catalysed by malate synthase: aceB (ET495_07830), aceB (ET495_09520).
6. (S)-Malate <=> Oxaloacetate. Reaction R00342 (ET495_16350), as in step 8 of module M00982.

[Serine biosynthesis, glycerate-3P => serine (module M00020, complete in this genome)]
1. 3-Phospho-D-glycerate => 3-Phosphonooxypyruvate. 3-Phospho-D-glycerate + NAD+ <=> 3-Phosphonooxypyruvate + NADH + H+ (R01513, EC 1.1.1.95). Catalysed by D-3-phosphoglycerate dehydrogenase / 2-oxoglutarate reductase: ET495_02515.
2. 3-Phosphonooxypyruvate => O-Phospho-L-serine. O-Phospho-L-serine + 2-Oxoglutarate <=> 3-Phosphonooxypyruvate + L-Glutamate (R04173, EC 2.6.1.52). Catalysed by phosphoserine aminotransferase: ET495_10430.
3. O-Phospho-L-serine => L-Serine. O-Phospho-L-serine + H2O <=> L-Serine + Orthophosphate (R00582, EC 3.1.3.3). Catalysed by phosphoserine phosphatase: serB (ET495_03205).

[Citrate cycle, first carbon oxidation, oxaloacetate => 2-oxoglutarate (module M00010, complete in this genome)]
1. Oxaloacetate + Acetyl-CoA <=> Citrate. Reaction R00351 (ET495_00500, ET495_08565), as in step 1 of module M00012.
2. Citrate => Isocitrate. Reaction R01325 (ET495_05800), as in step 2 of module M00012. Then: Reaction R01900 (ET495_05800), as in step 3 of module M00012. Alternatively: Citrate <=> Isocitrate (R01324, EC 4.2.1.3). Catalysed by aconitate hydratase A / 2-methylisocitrate dehydratase: ET495_05800.
3. Isocitrate => 2-Oxoglutarate. Isocitrate + NADP+ <=> Oxalosuccinate + NADPH + H+ (R01899, EC 1.1.1.42). Catalysed by isocitrate dehydrogenase: ET495_11520. Then: Oxalosuccinate <=> 2-Oxoglutarate + CO2 (R00268, EC 1.1.1.42). Catalysed by isocitrate dehydrogenase: ET495_11520. Alternatively: Isocitrate + NADP+ <=> 2-Oxoglutarate + CO2 + NADPH + H+ (R00267, EC 1.1.1.42). Catalysed by isocitrate dehydrogenase: ET495_11520.

[Cysteine biosynthesis, serine => cysteine (module M00021, complete in this genome)]
1. L-Serine => O-Acetyl-L-serine. L-Serine + Acetyl-CoA <=> O-Acetyl-L-serine + CoA (R00586, EC 2.3.1.30). Catalysed by serine O-acetyltransferase: cysE (ET495_01715).
2. O-Acetyl-L-serine + Hydrogen sulfide => L-Cysteine. O-Acetyl-L-serine + Hydrogen sulfide <=> L-Cysteine + Acetate (R00897, EC 2.5.1.47). Catalysed by cysteine synthase: cysK (ET495_01720).

[Phosphate acetyltransferase-acetate kinase pathway, acetyl-CoA => acetate (module M00579, complete in this genome)]
1. Acetyl-CoA <=> Acetyl phosphate. Acetyl-CoA + Orthophosphate <=> CoA + Acetyl phosphate (R00230, EC 2.3.1.8). Catalysed by phosphate acetyltransferase: ET495_08670.
2. Acetyl phosphate <=> Acetate. ATP + Acetate <=> ADP + Acetyl phosphate (R00315, EC 2.7.2.1). Catalysed by acetate kinase: ET495_16150.

[Glycolysis (Embden-Meyerhof pathway), glucose => pyruvate (module M00001, partly present)]
1. alpha-D-Glucose => alpha-D-Glucose 6-phosphate. ATP + alpha-D-Glucose <=> ADP + alpha-D-Glucose 6-phosphate (R01786, EC 2.7.1.2). Catalysed by glucokinase: ET495_00880, ET495_06270. Alternatively: Polyphosphate + alpha-D-Glucose <=> Polyphosphate + alpha-D-Glucose 6-phosphate (R02189, EC 2.7.1.63). Catalysed by polyphosphate glucokinase: ET495_06485, ET495_15945.
2. alpha-D-Glucose 6-phosphate <=> D-Fructose 6-phosphate. Reaction R13199 (ET495_13875), as in step 9 of module M00004.
3. D-Fructose 6-phosphate => D-Fructose 1,6-bisphosphate. ATP + D-Fructose 6-phosphate <=> ADP + D-Fructose 1,6-bisphosphate (R00756, EC 2.7.1.11). Catalysed by ATP-dependent phosphofructokinase / diphosphate-dependent phosphofructokinase: ET495_03750.
4. D-Fructose 1,6-bisphosphate <=> Glycerone phosphate + D-Glyceraldehyde 3-phosphate (R01068, EC 4.1.2.13). Catalysed by fructose-bisphosphate aldolase, class II: fbaA (ET495_11825).
5. Glycerone phosphate <=> D-Glyceraldehyde 3-phosphate. Reaction R01015.
6. D-Glyceraldehyde 3-phosphate <=> 3-Phospho-D-glyceroyl phosphate. D-Glyceraldehyde 3-phosphate + Orthophosphate + NAD+ <=> 3-Phospho-D-glyceroyl phosphate + NADH + H+ (R01061, EC 1.2.1.12). Catalysed by glyceraldehyde 3-phosphate dehydrogenase (phosphorylating): gap (ET495_03895).
7. 3-Phospho-D-glyceroyl phosphate <=> 3-Phospho-D-glycerate. ATP + 3-Phospho-D-glycerate <=> ADP + 3-Phospho-D-glyceroyl phosphate (R01512, EC 2.7.2.3). Catalysed by phosphoglycerate kinase: ET495_03900.
8. 3-Phospho-D-glycerate <=> 2-Phospho-D-glycerate. 2-Phospho-D-glycerate <=> 3-Phospho-D-glycerate (R01518, EC 5.4.2.11). Catalysed by 2,3-bisphosphoglycerate-dependent phosphoglycerate mutase: ET495_10830.
9. 2-Phospho-D-glycerate <=> Phosphoenolpyruvate. 2-Phospho-D-glycerate <=> Phosphoenolpyruvate + H2O (R00658, EC 4.2.1.11). Catalysed by enolase 1/2/3: ET495_00150.
10. Phosphoenolpyruvate => Pyruvate. ATP + Pyruvate <=> ADP + Phosphoenolpyruvate (R00200, EC 2.7.1.40). Catalysed by pyruvate kinase: pyk (ET495_03700).

[Semi-phosphorylative Entner-Doudoroff pathway, gluconate => glycerate-3P (module M00308, partly present)]
1. D-Gluconic acid => 2-Dehydro-3-deoxy-D-gluconate. Reaction R01538.
2. 2-Dehydro-3-deoxy-D-gluconate => 2-Dehydro-3-deoxy-6-phospho-D-gluconate. ATP + 2-Dehydro-3-deoxy-D-gluconate <=> ADP + 2-Dehydro-3-deoxy-6-phospho-D-gluconate (R01541, EC 2.7.1.45). Catalysed by 2-dehydro-3-deoxygluconokinase: ET495_09595.
3. 2-Dehydro-3-deoxy-6-phospho-D-gluconate <=> D-Glyceraldehyde 3-phosphate + Pyruvate (R05605, EC 4.1.2.14). Catalysed by 2-dehydro-3-deoxyphosphogluconate aldolase / (4S)-4-hydroxy-2-oxoglutarate aldolase: eda (ET495_09600).
4. D-Glyceraldehyde 3-phosphate <=> 3-Phospho-D-glyceroyl phosphate. Reaction R01061 (gap), as in step 6 of module M00001.
5. 3-Phospho-D-glyceroyl phosphate <=> 3-Phospho-D-glycerate. Reaction R01512 (ET495_03900), as in step 7 of module M00001.

[Glycine cleavage system (module M00621, partly present)]
1. Glycine + Lipoylprotein => [Protein]-S8-aminomethyldihydrolipoyllysine + CO2. Reaction R03425.
2. [Protein]-S8-aminomethyldihydrolipoyllysine + Tetrahydrofolate <=> Dihydrolipoylprotein + 5,10-Methylenetetrahydrofolate + Ammonia (R04125, EC 2.1.2.10). Catalysed by glycine cleavage system T protein (aminomethyltransferase): gcvT (ET495_13255).
3. Dihydrolipoylprotein => Lipoylprotein. Dihydrolipoylprotein + NAD+ <=> Lipoylprotein + NADH + H+ (R03815, EC 1.8.1.4). Catalysed by dihydrolipoyl dehydrogenase: lpdA (ET495_07590).
4. From the substrate of step 2: Glycine + Tetrahydrofolate => Ammonia + 5,10-Methylenetetrahydrofolate. Glycine + Tetrahydrofolate + NAD+ <=> 5,10-Methylenetetrahydrofolate + Ammonia + CO2 + NADH + H+ (R01221, EC 1.4.1.27). Catalysed by dihydrolipoyl dehydrogenase: lpdA; glycine cleavage system T protein (aminomethyltransferase): gcvT; glycine cleavage system H protein: gcvH (ET495_13260).

[C4-dicarboxylic acid cycle, NADP - malic enzyme type (module M00172, partly present)]
1. Phosphoenolpyruvate => Oxaloacetate. Orthophosphate + Oxaloacetate <=> H2O + Phosphoenolpyruvate + CO2 (R00345, EC 4.1.1.31). Catalysed by phosphoenolpyruvate carboxylase: ET495_12450.
2. Oxaloacetate <=> (S)-Malate. Reaction R00343.
3. (S)-Malate <=> Pyruvate + CO2. Reaction R00216.
4. Pyruvate => Phosphoenolpyruvate. ATP + Pyruvate + Orthophosphate <=> AMP + Phosphoenolpyruvate + Diphosphate (R00206, EC 2.7.9.1). Catalysed by pyruvate, orthophosphate dikinase: ET495_02225, ET495_12075.

[Further reactions]
  Acetyl-CoA => Malonyl-CoA. ATP + Acetyl-CoA + HCO3- <=> ADP + Orthophosphate + Malonyl-CoA (R00742, EC 6.4.1.2). Catalysed by acetyl-CoA/propionyl-CoA/long-chain acyl-CoA carboxylase, biotin carboxylase, biotin carboxyl carrier protein: ET495_00735.
  Propanoyl-CoA => (S)-Methylmalonyl-CoA. ATP + Propanoyl-CoA + HCO3- <=> ADP + Orthophosphate + (S)-Methylmalonyl-CoA (R01859, EC 6.4.1.3). Catalysed by acetyl-CoA/propionyl-CoA/long-chain acyl-CoA carboxylase, biotin carboxylase, biotin carboxyl carrier protein: ET495_00735; propionyl-CoA/long-chain acyl-CoA carboxylase carboxyl transferase subunit: ET495_00765.
  Crotonoyl-CoA <=> (S)-3-Hydroxybutanoyl-CoA. (S)-3-Hydroxybutanoyl-CoA <=> Crotonoyl-CoA + H2O (R03026, EC 4.2.1.150). Catalysed by short-chain-enoyl-CoA hydratase: ET495_16940.
  Acetoacetyl-CoA <=> Acetyl-CoA. 2 Acetyl-CoA <=> CoA + Acetoacetyl-CoA (R00238, EC 2.3.1.9). Catalysed by acetyl-CoA C-acetyltransferase: ET495_04245, ET495_11570.
  Succinate <=> Succinyl-CoA. ATP + Succinate + CoA <=> ADP + Orthophosphate + Succinyl-CoA (R00405, EC 6.2.1.5). Catalysed by succinyl-CoA synthetase alpha subunit: sucD (ET495_16245).
  D-Erythrose 4-phosphate + Glycerone phosphate => Sedoheptulose 1,7-bisphosphate. Sedoheptulose 1,7-bisphosphate <=> Glycerone phosphate + D-Erythrose 4-phosphate (R01829, EC 4.1.2.13). Catalysed by fructose-bisphosphate aldolase, class II: fbaA.
  Glycine => L-Serine. 5,10-Methylenetetrahydrofolate + Glycine + H2O <=> Tetrahydrofolate + L-Serine (R00945, EC 2.1.2.1). Catalysed by glycine hydroxymethyltransferase: ET495_16415.
  Acetate => Acetyl-CoA. ATP + Acetate + CoA <=> AMP + Diphosphate + Acetyl-CoA (R00235, EC 6.2.1.1). Catalysed by acetyl-CoA synthetase: acs (ET495_14605), acs (ET495_16280).
  10-Formyltetrahydrofolate => 5,10-Methenyltetrahydrofolate. 5,10-Methenyltetrahydrofolate + H2O <=> 10-Formyltetrahydrofolate + H+ (R01655, EC 3.5.4.9). Catalysed by methylenetetrahydrofolate dehydrogenase (NADP+) / methenyltetrahydrofolate cyclohydrolase: ET495_16420.
  5,10-Methenyltetrahydrofolate => 5,10-Methylenetetrahydrofolate. 5,10-Methylenetetrahydrofolate + NADP+ <=> 5,10-Methenyltetrahydrofolate + NADPH (R01220, EC 1.5.1.5). Catalysed by methylenetetrahydrofolate dehydrogenase (NADP+) / methenyltetrahydrofolate cyclohydrolase: ET495_16420.
  5,10-Methylenetetrahydrofolate => 5-Methyltetrahydrofolate. 5-Methyltetrahydrofolate + NAD+ <=> 5,10-Methylenetetrahydrofolate + NADH + H+ (R07168, EC 1.5.1.54). Catalysed by methylenetetrahydrofolate reductase (NADH): ET495_13290.
  Propanoyl-CoA => Propenoyl-CoA. Propanoyl-CoA + Oxygen <=> Propenoyl-CoA + Hydrogen peroxide (R12356, EC 1.3.3.6). Catalysed by acyl-CoA oxidase: ET495_11560.
  3-Oxopropanoate => Acetyl-CoA. 3-Oxopropanoate + CoA + NAD+ <=> Acetyl-CoA + CO2 + NADH + H+ (R00705, EC 1.2.1.18, 1.2.1.27). Catalysed by malonate-semialdehyde dehydrogenase (acetylating) / methylmalonate-semialdehyde dehydrogenase: ET495_07270.
  3-Oxopropanoate => Acetyl-CoA. 3-Oxopropanoate + CoA + NADP+ <=> Acetyl-CoA + CO2 + NADPH + H+ (R00706, EC 1.2.1.18). Catalysed by malonate-semialdehyde dehydrogenase (acetylating) / methylmalonate-semialdehyde dehydrogenase: ET495_07270.
  D-Ribose 5-phosphate <=> 5-Phospho-alpha-D-ribose 1-diphosphate. ATP + D-Ribose 5-phosphate <=> AMP + 5-Phospho-alpha-D-ribose 1-diphosphate (R01049, EC 2.7.6.1). Catalysed by ribose-phosphate pyrophosphokinase: ET495_00030.
  2-Oxoglutarate <=> L-Glutamate. L-Glutamate + NADP+ + H2O <=> 2-Oxoglutarate + Ammonia + NADPH + H+ (R00248, EC 1.4.1.3). Catalysed by glutamate dehydrogenase (NAD(P)+): ET495_09395.
  Pyruvate => Acetyl-CoA. Pyruvate + CoA + NAD+ <=> Acetyl-CoA + CO2 + NADH + H+ (R00209, EC 1.2.1.104). Catalysed by pyruvate dehydrogenase E1 component: aceE (ET495_06690); dihydrolipoyl dehydrogenase: lpdA; pyruvate dehydrogenase E2 component (dihydrolipoyllysine-residue acetyltransferase): sucB (ET495_06410).
  Butanoyl-CoA => Crotonoyl-CoA. Butanoyl-CoA + FAD <=> FADH2 + Crotonoyl-CoA (R01175, EC 1.3.3.6). Catalysed by acyl-CoA oxidase: ET495_11560.
  (S)-3-Hydroxybutanoyl-CoA <=> Acetoacetyl-CoA. (S)-3-Hydroxybutanoyl-CoA + NADP+ <=> Acetoacetyl-CoA + NADPH + H+ (R01976, EC 1.1.1.157). Catalysed by 3-hydroxybutyryl-CoA dehydrogenase: ET495_16945.
  2-Oxoglutarate => Succinyl-CoA. 2-Oxoglutarate + CoA + NAD+ <=> Succinyl-CoA + CO2 + NADH + H+ (R08549, EC 1.2.1.105). Catalysed by dihydrolipoyl dehydrogenase: lpdA; multifunctional 2-oxoglutarate metabolism enzyme: ET495_08605.
  alpha-D-Glucose 6-phosphate <=> beta-D-Fructose 6-phosphate (R02740, EC 5.3.1.9). Catalysed by glucose-6-phosphate isomerase: ET495_13875.
  L-Serine => Ammonia + Pyruvate. L-Serine <=> Pyruvate + Ammonia (R00220, EC 4.3.1.19). Catalysed by threonine dehydratase: ET495_00335.
  D-Gluconic acid => 6-Phospho-D-gluconate. ATP + D-Gluconic acid <=> ADP + 6-Phospho-D-gluconate (R01737, EC 2.7.1.12). Catalysed by gluconokinase: ET495_13670.

[Modules complete in this genome]
  Serine biosynthesis, glycerate-3P => serine (M00020)
  Cysteine biosynthesis, serine => cysteine (M00021)
  Citrate cycle, first carbon oxidation, oxaloacetate => 2-oxoglutarate (M00010)
  Glyoxylate cycle (M00012)
  Pentose phosphate pathway (Pentose phosphate cycle) (M00004)
  PRPP biosynthesis, ribose-5P => PRPP (M00005)
  Pentose phosphate pathway, oxidative phase, glucose-6P => ribulose-5P (M00006)
  Pentose phosphate pathway, non-oxidative phase, fructose-6P => ribose-5P (M00007)
  Phosphate acetyltransferase-acetate kinase pathway, acetyl-CoA => acetate (M00579)
  CAM (Crassulacean acid metabolism), dark (M00168)
  Pyruvate oxidation, pyruvate => acetyl-CoA (M00307)
  Methylcitrate cycle (M00982)
